Metabolic pathways - Lacticaseibacillus rhamnosus ATCC 8530 (part 4 of 5)
KEGG pathway lra01100
Organism: Lacticaseibacillus rhamnosus ATCC 8530 (Prokaryotes > Bacteria > Bacilli > Lacticaseibacillus)
Genes are placed on KEGG's reference pathway by orthology. The organism may not use every step.

Further reactions:
- AMP <=> Adenine. AMP + Diphosphate <=> Adenine + 5-Phospho-alpha-D-ribose 1-diphosphate (R00190, EC 2.4.2.7). Catalysed by adenine phosphoribosyltransferase: apt (LRHK_1568).
- ATP <=> dATP. dATP + Thioredoxin disulfide + H2O <=> ATP + Thioredoxin (R02014, EC 1.17.4.2). Catalysed by ribonucleoside-triphosphate reductase (thioredoxin): nrdJ.
- dATP <=> dADP. dATP + Pyruvate <=> dADP + Phosphoenolpyruvate (R01138, EC 2.7.1.40). Catalysed by pyruvate kinase: pyk.
- dADP <=> dAMP. ATP + dAMP <=> ADP + dADP (R01547, EC 2.7.4.3). Catalysed by adenylate kinase: adk.
- Deoxyadenosine <=> Deoxyinosine. Deoxyadenosine + H2O <=> Deoxyinosine + Ammonia (R02556, EC 3.5.4.4). Catalysed by adenosine deaminase: add.
- Deoxyadenosine <=> Adenine. Deoxyadenosine + Orthophosphate <=> Adenine + 2-Deoxy-D-ribose 1-phosphate (R02557, EC 2.4.2.1). Catalysed by purine-nucleoside phosphorylase: deoD.
- ATP <=> dATP. ATP + Formate <=> dATP + CO2 + H2O (R11634, EC 1.1.98.6). Catalysed by ribonucleoside-triphosphate reductase (formate): nrdD.
- L-Methionine <=> L-Methionine S-oxide. L-Methionine + Thioredoxin disulfide + H2O <=> L-Methionine S-oxide + Thioredoxin (R02025, EC 1.8.4.14). Catalysed by L-methionine (R)-S-oxide reductase: LRHK_1245.
- Cob(I)yrinate a,c diamide <=> Adenosyl cobyrinate a,c diamide. Cob(I)yrinate a,c diamide + ATP <=> Adenosyl cobyrinate a,c diamide + Triphosphate (R05220, EC 2.5.1.17). Catalysed by cob(I)alamin adenosyltransferase: LRHK_2291.
- 1-(5'-Phosphoribosyl)-5-amino-4-imidazolecarboxamide <=> 5-Amino-4-imidazolecarboxyamide. 1-(5'-Phosphoribosyl)-5-amino-4-imidazolecarboxamide + Diphosphate <=> 5-Amino-4-imidazolecarboxyamide + 5-Phospho-alpha-D-ribose 1-diphosphate (R04378, EC 2.4.2.7). Catalysed by adenine phosphoribosyltransferase: apt.
- Hypoxanthine <=> Deoxyinosine. Deoxyinosine + Orthophosphate <=> Hypoxanthine + 2-Deoxy-D-ribose 1-phosphate (R02748, EC 2.4.2.1). Catalysed by purine-nucleoside phosphorylase: deoD.
- IMP <=> Hypoxanthine. IMP + Diphosphate <=> Hypoxanthine + 5-Phospho-alpha-D-ribose 1-diphosphate (R01132, EC 2.4.2.8). Catalysed by hypoxanthine phosphoribosyltransferase: hpt.
- IMP <=> GMP. IMP + Ammonia + NADP+ <=> GMP + NADPH + H+ (R01134, EC 1.7.1.7). Catalysed by GMP reductase: guaC (LRHK_901).
- Dimethylallyl diphosphate <=> tRNA containing 6-isopentenyladenosine. Dimethylallyl diphosphate + tRNA adenine <=> Diphosphate + tRNA containing 6-isopentenyladenosine (R01122, EC 2.5.1.75). Catalysed by tRNA dimethylallyltransferase: miaA (LRHK_1672).
- D-Fructose 1-phosphate <=> Glycerone phosphate. D-Fructose 1-phosphate <=> Glycerone phosphate + D-Glyceraldehyde (R02568, EC 4.1.2.13). Catalysed by fructose-bisphosphate aldolase, class II: LRHK_189, LRHK_402, LRHK_416, LRHK_425, LRHK_462, LRHK_533.
- D-Fructose 1-phosphate <=> D-Fructose 1,6-bisphosphate. ATP + D-Fructose 1-phosphate <=> ADP + D-Fructose 1,6-bisphosphate (R13203, EC 2.7.1.56). Catalysed by 1-phosphofructokinase: pfkB (LRHK_1352).
- D-Mannose <=> D-Mannose 6-phosphate. Protein N(pi)-phospho-L-histidine + D-Mannose <=> Protein histidine + D-Mannose 6-phosphate (R02630, EC 2.7.1.191). Catalysed by mannose PTS system EIIA component: LRHK_342; mannose PTS system EIIAB component: LRHK_2807, LRHK_2881, LRHK_2942; mannose PTS system EIIC component: LRHK_2809, LRHK_2883, LRHK_2941, LRHK_339, LRHK_500; mannose PTS system EIID component: LRHK_2808, LRHK_2882, LRHK_2940, LRHK_340, LRHK_501.
- D-Fructose <=> D-Fructose 1-phosphate. Protein N(pi)-phospho-L-histidine + D-Fructose <=> Protein histidine + D-Fructose 1-phosphate (R03232, EC 2.7.1.202). Catalysed by fructose PTS system EIIA component: fruA (LRHK_463), fruA (LRHK_83); fructose PTS system EIIB component: frwB (LRHK_464); fructose PTS system EIIBC or EIIC component: fruA (LRHK_1351), LRHK_332, fruA (LRHK_417), LRHK_465, LRHK_82.
- alpha-D-Glucose <=> beta-D-Glucose (R01602, EC 5.1.3.3). Catalysed by aldose 1-epimerase: galM.
- beta-D-Glucose <=> beta-D-Glucose 6-phosphate. ATP + beta-D-Glucose <=> ADP + beta-D-Glucose 6-phosphate (R01600, EC 2.7.1.2). Catalysed by glucokinase: glcK.
- alpha-D-Glucose <=> Dextrin. Dextrin + H2O <=> D-Glucose + Dextrin (R01791, EC 3.2.1.10). Catalysed by oligo-1,6-glucosidase: malL (LRHK_2786), malL (LRHK_436), malL (LRHK_504).
- alpha-D-Glucose 6-phosphate <=> alpha-D-Glucose. Protein N(pi)-phospho-L-histidine + D-Glucose <=> Protein histidine + alpha-D-Glucose 6-phosphate (R02738, EC 2.7.1.199). Catalysed by sugar PTS system EIIA component: ptbA (LRHK_2817), ptbA (LRHK_455); maltose/glucose PTS system EIICB component: LRHK_2813.
- CTP <=> CMP. CTP + H2O <=> CMP + Diphosphate (R00515, EC 3.6.1.-). Catalysed by nucleoside triphosphate pyrophosphatase: maf (LRHK_2228).
- Cytidine <=> Uridine. Cytidine + H2O <=> Uridine + Ammonia (R01878, EC 3.5.4.5). Catalysed by cytidine deaminase: cdd (LRHK_1522).
- Cytidine <=> Cytosine. Cytidine + Orthophosphate <=> Cytosine + alpha-D-Ribose 1-phosphate (R02296, EC 2.4.2.2). Catalysed by pyrimidine-nucleoside phosphorylase: pdp.
- CMP <=> Cytidine. ATP + Cytidine <=> ADP + CMP (R00513, EC 2.7.1.48). Catalysed by uridine kinase: udk (LRHK_1685).
- CMP <=> Cytidine. UTP + Cytidine <=> UDP + CMP (R00516). Catalysed by uridine kinase: udk.
- CMP <=> Cytidine. GTP + Cytidine <=> GDP + CMP (R00517, EC 2.7.1.48). Catalysed by uridine kinase: udk.
- CMP <=> Cytidine. dATP + Cytidine <=> dADP + CMP (R01548). Catalysed by uridine kinase: udk.
- CMP <=> Cytidine. dGTP + Cytidine <=> dGDP + CMP (R02091). Catalysed by uridine kinase: udk.
- CMP <=> Cytidine. dCTP + Cytidine <=> dCDP + CMP (R02371). Catalysed by uridine kinase: udk.
- CMP <=> Cytidine. dUTP + Cytidine <=> dUDP + CMP (R02372). Catalysed by uridine kinase: udk.
- CDP <=> CMP. ATP + CMP <=> ADP + CDP (R00512, EC 2.7.4.25). Catalysed by CMP/dCMP kinase: cmk (LRHK_1382).
- CTP <=> dCTP. dCTP + Thioredoxin disulfide + H2O <=> CTP + Thioredoxin (R02022, EC 1.17.4.2). Catalysed by ribonucleoside-triphosphate reductase (thioredoxin): nrdJ.
- dUTP <=> UTP. dUTP + Thioredoxin disulfide + H2O <=> UTP + Thioredoxin (R02023, EC 1.17.4.2). Catalysed by ribonucleoside-triphosphate reductase (thioredoxin): nrdJ.
- dUDP <=> dUMP. ATP + dUMP <=> ADP + dUDP (R02098, EC 2.7.4.9). Catalysed by dTMP kinase: tmk.
- dUMP <=> dCMP. dCMP + H2O <=> dUMP + Ammonia (R01663, EC 3.5.4.12). Catalysed by dCMP deaminase: comEB (LRHK_1490).
- dUTP <=> UTP. UTP + Formate <=> dUTP + CO2 + H2O (R11635, EC 1.1.98.6). Catalysed by ribonucleoside-triphosphate reductase (formate): nrdD.
- CTP <=> dCTP. CTP + Formate <=> dCTP + CO2 + H2O (R11636, EC 1.1.98.6). Catalysed by ribonucleoside-triphosphate reductase (formate): nrdD.
- Glutaconyl-1-CoA <=> Crotonoyl-CoA. Glutaconyl-1-CoA <=> Crotonoyl-CoA + CO2 (R03028, EC 1.3.8.6, 7.2.4.5). Catalysed by carboxybiotin decarboxylase: LRHK_1906.
- L-Serine <=> Dehydroalanine. L-Serine <=> Dehydroalanine + H2O (R00590, EC 4.3.1.17). Catalysed by L-serine dehydratase: sdaAB, sdaAA.
- L-Serine <=> 5,10-Methylenetetrahydromethanopterin. L-Serine + 5,6,7,8-Tetrahydromethanopterin <=> 5,10-Methylenetetrahydromethanopterin + Glycine + H2O (R09099, EC 2.1.2.1). Catalysed by glycine hydroxymethyltransferase: LRHK_1165.
- Hydroxyproline <=> L-1-Pyrroline-3-hydroxy-5-carboxylate. Hydroxyproline + NAD+ <=> L-1-Pyrroline-3-hydroxy-5-carboxylate + NADH + H+ (R03291, EC 1.5.1.2). Catalysed by pyrroline-5-carboxylate reductase: proC.
- Hydroxyproline <=> L-1-Pyrroline-3-hydroxy-5-carboxylate. Hydroxyproline + NADP+ <=> L-1-Pyrroline-3-hydroxy-5-carboxylate + NADPH + H+ (R03293, EC 1.5.1.2). Catalysed by pyrroline-5-carboxylate reductase: proC.
- alpha-D-Ribose 1-phosphate <=> D-Ribose 5-phosphate (R01057, EC 5.4.2.2, 5.4.2.7). Catalysed by phosphoglucomutase: LRHK_948; phosphopentomutase: deoB (LRHK_2360), deoB (LRHK_316).
- UMP <=> UTP. UTP + H2O <=> UMP + Diphosphate (R00662, EC 3.6.1.-). Catalysed by nucleoside triphosphate pyrophosphatase: maf.
- UMP <=> Uracil. UMP + Diphosphate <=> Uracil + 5-Phospho-alpha-D-ribose 1-diphosphate (R00966, EC 2.4.2.9). Catalysed by uracil phosphoribosyltransferase: upp (LRHK_1166); pyrimidine operon attenuation protein / uracil phosphoribosyltransferase: pyrR (LRHK_1462).
- UMP <=> Uridine. UTP + Uridine <=> UDP + UMP (R00967). Catalysed by uridine kinase: udk.
- UMP <=> Uridine. GTP + Uridine <=> GDP + UMP (R00968, EC 2.7.1.48). Catalysed by uridine kinase: udk.
- UMP <=> Uridine. ITP + Uridine <=> IDP + UMP (R00970). Catalysed by uridine kinase: udk.
- UMP <=> Uridine. dGTP + Uridine <=> dGDP + UMP (R01880). Catalysed by uridine kinase: udk.
- UMP <=> Uridine. dTTP + Uridine <=> dTDP + UMP (R02097). Catalysed by uridine kinase: udk.
- UMP <=> Uridine. dCTP + Uridine <=> dCDP + UMP (R02327). Catalysed by uridine kinase: udk.
- UMP <=> Uridine. dUTP + Uridine <=> dUDP + UMP (R02332). Catalysed by uridine kinase: udk.
- Thiamin diphosphate <=> Thiamin monophosphate. Thiamin diphosphate + H2O <=> Thiamin monophosphate + Orthophosphate (R00615, EC 3.6.1.-). Catalysed by ribosome biogenesis GTPase / thiamine phosphate phosphatase: rsgA.
- Thiamin diphosphate <=> Thiamin triphosphate. Thiamin diphosphate + ADP <=> Thiamin triphosphate + AMP (R11319, EC 2.7.4.3). Catalysed by adenylate kinase: adk.
- Inositol 1-phosphate <=> myo-Inositol. Inositol 1-phosphate + H2O <=> myo-Inositol + Orthophosphate (R01185, EC 3.1.3.25). Catalysed by myo-inositol-1(or 4)-monophosphatase: LRHK_1316.
- myo-Inositol <=> 2,4,6/3,5-Pentahydroxycyclohexanone. myo-Inositol + NAD+ <=> 2,4,6/3,5-Pentahydroxycyclohexanone + NADH + H+ (R01183, EC 1.1.1.18). Catalysed by myo-inositol 2-dehydrogenase / D-chiro-inositol 1-dehydrogenase: iolG (LRHK_268), iolG1 (LRHK_269).
- 2,4,6/3,5-Pentahydroxycyclohexanone <=> 3D-3,5/4-Trihydroxycyclohexane-1,2-dione. 2,4,6/3,5-Pentahydroxycyclohexanone <=> 3D-3,5/4-Trihydroxycyclohexane-1,2-dione + H2O (R02782, EC 4.2.1.44). Catalysed by inosose dehydratase: iolE (LRHK_270).
- 3D-3,5/4-Trihydroxycyclohexane-1,2-dione <=> 5-Deoxy-D-glucuronate. 3D-3,5/4-Trihydroxycyclohexane-1,2-dione + H2O <=> 5-Deoxy-D-glucuronate (R08603, EC 3.7.1.22). Catalysed by 3D-(3,5/4)-trihydroxycyclohexane-1,2-dione acylhydrolase (decyclizing): iolD (LRHK_267).
- 5-Deoxy-D-glucuronate <=> 2-Deoxy-5-keto-D-gluconic acid (R08503, EC 5.3.1.30). Catalysed by 5-deoxy-glucuronate isomerase: iolB (LRHK_265).
- Menaquinone <=> Menaquinol. Menaquinone + H+ + NADH <=> Menaquinol + NAD+ (R02964, EC 1.6.5.2). Catalysed by NAD(P)H dehydrogenase (quinone): LRHK_1553, LRHK_2552.
- Links Ubiquinol and Ubiquinone. 2 Ubiquinol + Oxygen + 4 H+ <=> 2 Ubiquinone + 2 H2O + 4 H+ (R11325, EC 7.1.1.7). Catalysed by cytochrome bd ubiquinol oxidase subunit I: LRHK_17, LRHK_2200; cytochrome bd ubiquinol oxidase subunit II: cydB (LRHK_18), cydB (LRHK_2199).
- meso-2,6-Diaminoheptanedioate <=> UDP-N-acetylmuramoyl-L-alanyl-gamma-D-glutamyl-meso-2,6-diaminopimelate. ATP + UDP-N-acetylmuramoyl-L-alanyl-D-glutamate + meso-2,6-Diaminoheptanedioate <=> ADP + Orthophosphate + UDP-N-acetylmuramoyl-L-alanyl-gamma-D-glutamyl-meso-2,6-diaminopimelate (R02788, EC 6.3.2.13). Catalysed by UDP-N-acetylmuramoyl-L-alanyl-D-glutamate--2,6-diaminopimelate ligase: murE (LRHK_258).
- UDP-N-acetylmuramoyl-L-alanyl-gamma-D-glutamyl-meso-2,6-diaminopimelate <=> UDP-N-acetylmuramoyl-L-alanyl-D-glutamyl-6-carboxy-L-lysyl-D-alanyl-D-alanine. ATP + UDP-N-acetylmuramoyl-L-alanyl-gamma-D-glutamyl-meso-2,6-diaminopimelate + D-Alanyl-D-alanine <=> ADP + Orthophosphate + UDP-N-acetylmuramoyl-L-alanyl-D-glutamyl-6-carboxy-L-lysyl-D-alanyl-D-alanine (R04617, EC 6.3.2.10). Catalysed by UDP-N-acetylmuramoyl-tripeptide--D-alanyl-D-alanine ligase: murF (LRHK_2564).
- UDP-N-acetylmuramoyl-L-alanyl-D-glutamyl-6-carboxy-L-lysyl-D-alanyl-D-alanine <=> Undecaprenyl-diphospho-N-acetylmuramoyl-L-alanyl-D-glutamyl-meso-2,6-diaminopimeloyl-D-alanyl-D-alanine. UDP-N-acetylmuramoyl-L-alanyl-D-glutamyl-6-carboxy-L-lysyl-D-alanyl-D-alanine + di-trans,poly-cis-Undecaprenyl phosphate <=> UMP + Undecaprenyl-diphospho-N-acetylmuramoyl-L-alanyl-D-glutamyl-meso-2,6-diaminopimeloyl-D-alanyl-D-alanine (R05630, EC 2.7.8.13). Catalysed by phospho-N-acetylmuramoyl-pentapeptide-transferase: mraY (LRHK_1273).
- Undecaprenyl-diphospho-N-acetylmuramoyl-L-alanyl-D-glutamyl-meso-2,6-diaminopimeloyl-D-alanyl-D-alanine <=> Undecaprenyl-diphospho-N-acetylmuramoyl-(N-acetylglucosamine)-L-alanyl-D-glutamyl-meso-2,6-diaminopimeloyl-D-alanyl-D-alanine. Undecaprenyl-diphospho-N-acetylmuramoyl-L-alanyl-D-glutamyl-meso-2,6-diaminopimeloyl-D-alanyl-D-alanine + UDP-N-acetyl-alpha-D-glucosamine <=> Undecaprenyl-diphospho-N-acetylmuramoyl-(N-acetylglucosamine)-L-alanyl-D-glutamyl-meso-2,6-diaminopimeloyl-D-alanyl-D-alanine + UDP (R05032, EC 2.4.1.227). Catalysed by UDP-N-acetylglucosamine--N-acetylmuramyl-(pentapeptide) pyrophosphoryl-undecaprenol N-acetylglucosamine transferase: murG (LRHK_1275).
- Sucrose <=> D-Glucose + D-Fructose. Sucrose + H2O <=> D-Fructose + D-Glucose (R00801, EC 3.2.1.10, 3.2.1.26). Catalysed by oligo-1,6-glucosidase: malL; beta-fructofuranosidase: LRHK_2105.
- alpha,alpha'-Trehalose 6-phosphate <=> D-Glucose. H2O + alpha,alpha'-Trehalose 6-phosphate <=> D-Glucose + D-Glucose 6-phosphate (R00837, EC 3.2.1.122, 3.2.1.93). Catalysed by trehalose-6-phosphate hydrolase: treC (LRHK_599); maltose-6'-phosphate glucosidase: aglB (LRHK_2812), simA (LRHK_450), malH (LRHK_471).
- Cellobiose <=> D-Glucose. Cellobiose + H2O <=> 2 D-Glucose (R00306, EC 3.2.1.21). Catalysed by beta-glucosidase: bglB.
- Cellodextrin <=> Cellobiose. Cellodextrin + (n-2) H2O <=> (n-2) D-Glucose + Cellobiose (R02887, EC 3.2.1.21). Catalysed by beta-glucosidase: bglB.
- beta-D-Glucoside <=> D-Glucose. beta-D-Glucoside + H2O <=> D-Glucose + ROH (R03527, EC 3.2.1.21). Catalysed by beta-glucosidase: bglB.
- 3-Dehydro-L-gulonate <=> 3-Dehydro-L-gulonate 6-phosphate. 3-Dehydro-L-gulonate + ATP <=> 3-Dehydro-L-gulonate 6-phosphate + ADP (R07127, EC 2.7.1.53). Catalysed by L-xylulokinase: LRHK_411.
- L-Xylulose <=> L-Xylulose 5-phosphate. ATP + L-Xylulose <=> ADP + L-Xylulose 5-phosphate (R01901, EC 2.7.1.53). Catalysed by L-xylulokinase: LRHK_411.
- L-Xylulose <=> L-Xylulose 1-phosphate. ATP + L-Xylulose <=> ADP + L-Xylulose 1-phosphate (R01902, EC 2.7.1.5). Catalysed by rhamnulokinase: rhaB (LRHK_2780).
- L-Xylulose 1-phosphate <=> Glycolaldehyde. L-Xylulose 1-phosphate <=> Glycerone phosphate + Glycolaldehyde (R01785, EC 4.1.2.19). Catalysed by rhamnulose-1-phosphate aldolase: rhaD (LRHK_1977), rhaD (LRHK_2777).
- (Indol-3-yl)acetamide <=> Indole-3-acetate. (Indol-3-yl)acetamide + H2O <=> Indole-3-acetate + Ammonia (R03096, EC 3.5.1.4). Catalysed by amidase: LRHK_2290.
- Nicotinate D-ribonucleotide <=> Nicotinate. Nicotinate D-ribonucleotide + Diphosphate + ADP + Orthophosphate <=> Nicotinate + 5-Phospho-alpha-D-ribose 1-diphosphate + ATP + H2O + H+ (R01724, EC 6.3.4.21). Catalysed by nicotinate phosphoribosyltransferase: LRHK_1836, LRHK_2869.
- Nicotinate D-ribonucleotide <=> Deamino-NAD+. Deamino-NAD+ + H2O <=> AMP + Nicotinate D-ribonucleotide (R03004, EC 3.6.1.22). Catalysed by NAD+ diphosphatase: LRHK_623.
- Nicotinate D-ribonucleoside <=> Nicotinate. Nicotinate D-ribonucleoside + Orthophosphate <=> Nicotinate + alpha-D-Ribose 1-phosphate + H+ (R02295, EC 2.4.2.1). Catalysed by purine-nucleoside phosphorylase: deoD.
- NAD+ <=> NADP+. ATP + NAD+ <=> ADP + NADP+ (R00104, EC 2.7.1.23). Catalysed by NAD+ kinase: LRHK_893.
- NAD+ <=> Nicotinamide. NAD+ + Histone N6-acetyl-L-lysine + H2O <=> Nicotinamide + Histone-L-lysine + O-Acetyl-ADP-ribose + H+ (R10633, EC 2.3.1.286). Catalysed by NAD-dependent protein deacetylase/lipoamidase: LRHK_1339, LRHK_2704.
- NAD+ <=> Nicotinamide. NAD+ + Protein N6-acetyl-L-lysine + H2O <=> Nicotinamide + Protein lysine + O-Acetyl-ADP-ribose + H+ (R10634, EC 2.3.1.286). Catalysed by NAD-dependent protein deacetylase/lipoamidase: LRHK_1339, LRHK_2704.
- dGDP <=> dGTP. dGTP + Pyruvate <=> dGDP + Phosphoenolpyruvate (R01858, EC 2.7.1.40). Catalysed by pyruvate kinase: pyk.
- dGDP <=> dGMP. ATP + dGMP <=> ADP + dGDP (R02090, EC 2.7.4.8). Catalysed by guanylate kinase: gmk, LRHK_2011.
- dCDP <=> dCMP. ATP + dCMP <=> ADP + dCDP (R01665, EC 2.7.4.25). Catalysed by CMP/dCMP kinase: cmk.
- L-Alanine <=> D-Alanine (R00401, EC 5.1.1.1). Catalysed by alanine racemase: alr (LRHK_2561).
- 2,3-Dihydroxytoluene <=> 2-Hydroxy-6-keto-2,4-heptadienoate. 2,3-Dihydroxytoluene + Oxygen <=> 2-Hydroxy-6-keto-2,4-heptadienoate (R04089, EC 1.13.11.2). Catalysed by catechol 2,3-dioxygenase: LRHK_1158.
- Oxalate <=> Oxalyl-CoA. ATP + Oxalate + CoA <=> AMP + Diphosphate + Oxalyl-CoA (R01558, EC 6.2.1.8). Catalysed by oxalate---CoA ligase: LRHK_2448.
- 4-Guanidinobutanamide <=> 4-Guanidinobutanoate. 4-Guanidinobutanamide + H2O <=> 4-Guanidinobutanoate + Ammonia (R03180, EC 3.5.1.4). Catalysed by amidase: LRHK_2290.
- Indole <=> L-Tryptophan. L-Serine + Indole <=> L-Tryptophan + H2O (R00674, EC 4.2.1.20). Catalysed by tryptophan synthase alpha chain: trpA; tryptophan synthase beta chain: trpB.
- Pyridoxamine phosphate <=> Pyridoxamine. ATP + Pyridoxamine <=> ADP + Pyridoxamine phosphate (R02493, EC 2.7.1.35). Catalysed by pyridoxine kinase: LRHK_592.
- D-Glucono-1,5-lactone <=> beta-D-Glucose. beta-D-Glucose + NAD+ <=> D-Glucono-1,5-lactone + NADH + H+ (R01520, EC 1.1.1.47). Catalysed by glucose 1-dehydrogenase: gdhB (LRHK_2188).
- D-Glucono-1,5-lactone <=> beta-D-Glucose. beta-D-Glucose + NADP+ <=> D-Glucono-1,5-lactone + NADPH + H+ (R01521, EC 1.1.1.47). Catalysed by glucose 1-dehydrogenase: gdhB.
- D-Gluconic acid <=> 6-Phospho-D-gluconate. ATP + D-Gluconic acid <=> ADP + 6-Phospho-D-gluconate (R01737, EC 2.7.1.12). Catalysed by gluconokinase: gntK (LRHK_277).
- 2-Dehydro-3-deoxy-D-gluconate <=> (4S)-4,6-Dihydroxy-2,5-dioxohexanoate. 2-Dehydro-3-deoxy-D-gluconate + NAD+ <=> (4S)-4,6-Dihydroxy-2,5-dioxohexanoate + NADH + H+ (R01542, EC 1.1.1.127). Catalysed by 2-dehydro-3-deoxy-D-gluconate 5-dehydrogenase: LRHK_2801.
- O-Phospho-L-serine <=> L-Cysteine. O-Phospho-L-serine + Hydrogen sulfide <=> L-Cysteine + Orthophosphate (R07274, EC 2.5.1.47). Catalysed by cysteine synthase: LRHK_2614, cysK.
- Thiamine <=> 5-(2-Hydroxyethyl)-4-methylthiazole + 4-Amino-5-hydroxymethyl-2-methylpyrimidine. Thiamine + H2O <=> 4-Amino-5-hydroxymethyl-2-methylpyrimidine + 5-(2-Hydroxyethyl)-4-methylthiazole + H+ (R02133, EC 3.5.99.2). Catalysed by thiaminase (transcriptional activator TenA): LRHK_366.
- 4-Amino-5-aminomethyl-2-methylpyrimidine <=> 4-Amino-5-hydroxymethyl-2-methylpyrimidine. 4-Amino-5-aminomethyl-2-methylpyrimidine + H2O <=> 4-Amino-5-hydroxymethyl-2-methylpyrimidine + Ammonia (R09993, EC 3.5.99.2). Catalysed by thiaminase (transcriptional activator TenA): LRHK_366.
- Thymine <=> Thymidine. Thymidine + Orthophosphate <=> Thymine + 2-Deoxy-D-ribose 1-phosphate (R01570, EC 2.4.2.2). Catalysed by pyrimidine-nucleoside phosphorylase: pdp.
- Thymidine <=> dTMP. ATP + Thymidine <=> ADP + dTMP (R01567, EC 2.7.1.21). Catalysed by thymidine kinase: LRHK_1161.
- dTTP <=> dTMP. dTTP + H2O <=> dTMP + Diphosphate (R11323, EC 3.6.1.-). Catalysed by nucleoside triphosphate pyrophosphatase: maf.
- Biotin <=> Biotinyl-5'-AMP. ATP + Biotin <=> Diphosphate + Biotinyl-5'-AMP (R01074, EC 6.3.4.15). Catalysed by BirA family transcriptional regulator, biotin operon repressor / biotin---[acetyl-CoA-carboxylase] ligase: LRHK_798.
- Biotinyl-5'-AMP <=> Holo-[carboxylase]. Biotinyl-5'-AMP + Apo-[carboxylase] <=> AMP + Holo-[carboxylase] (R05145, EC 6.3.4.15). Catalysed by BirA family transcriptional regulator, biotin operon repressor / biotin---[acetyl-CoA-carboxylase] ligase: LRHK_798.
- HCO3- <=> CO2. HCO3- + H+ <=> CO2 + H2O (R10092, EC 4.2.1.1). Catalysed by carbonic anhydrase: LRHK_621.
- Starch <=> Dextrin. Starch <=> Dextrin + Maltose (R02112, EC 3.2.1.133). Catalysed by cyclomaltodextrinase / maltogenic alpha-amylase / neopullulanase: LRHK_983.
- Cyclomaltodextrin <=> Maltodextrin. Cyclomaltodextrin + H2O <=> Maltodextrin (R03122, EC 3.2.1.54). Catalysed by cyclomaltodextrinase / maltogenic alpha-amylase / neopullulanase: LRHK_983.
- Maltodextrin <=> Maltose. Maltodextrin + H2O <=> Maltose (R11262, EC 3.2.1.133). Catalysed by cyclomaltodextrinase / maltogenic alpha-amylase / neopullulanase: LRHK_983.
- Maltose <=> D-Glucose. Maltose + Orthophosphate <=> D-Glucose + beta-D-Glucose 1-phosphate (R01555, EC 2.4.1.8). Catalysed by maltose phosphorylase: LRHK_984.
- S-Adenosyl-L-homocysteine <=> S-Inosyl-L-homocysteine. S-Adenosyl-L-homocysteine + H2O <=> S-Inosyl-L-homocysteine + Ammonia (R00193, EC 3.5.4.28). Catalysed by 5-methylthioadenosine/S-adenosylhomocysteine deaminase: LRHK_68.
- Tetrahydrobiopterin <=> 7,8-Dihydrobiopterin. Tetrahydrobiopterin + NADP+ <=> 7,8-Dihydrobiopterin + NADPH + H+ (R11765, EC 1.5.1.3). Catalysed by dihydrofolate reductase: folA.
- Naringenin 7-O-beta-D-glucoside <=> Naringin. Naringin + H2O <=> Naringenin 7-O-beta-D-glucoside + beta-L-Rhamnose (R13064, EC 3.2.1.40). Catalysed by alpha-L-rhamnosidase: LRHK_2446.
- Naringenin <=> Naringenin 7-O-beta-D-glucoside. Naringenin 7-O-beta-D-glucoside + H2O <=> Naringenin + beta-D-Glucose (R13081, EC 3.2.1.21). Catalysed by beta-glucosidase: bglB.
- (S)-4-Hydroxymandelonitrile <=> Dhurrin. Dhurrin + H2O <=> (S)-4-Hydroxymandelonitrile + beta-D-Glucose (R10035, EC 3.2.1.21). Catalysed by beta-glucosidase: bglB.
- N-Acylsphingosine <=> Glucosylceramide. Glucosylceramide + H2O <=> D-Glucose + N-Acylsphingosine (R01498, EC 3.2.1.45). Catalysed by glucosylceramidase: LRHK_53.
- Reduced FMN <=> FMN. Reduced FMN + NADP+ <=> FMN + NADPH + H+ (R05706, EC 1.5.1.38). Catalysed by FMN reductase (NADPH): LRHK_1917.
- Propanoate <=> Propanoyl phosphate. ATP + Propanoate <=> ADP + Propanoyl phosphate (R01353, EC 2.7.2.1). Catalysed by acetate kinase: ackA.
- D-Galactosamine 6-phosphate <=> D-Tagatose 6-phosphate. D-Galactosamine 6-phosphate + H2O <=> D-Tagatose 6-phosphate + Ammonia (R08365, EC 3.5.99.-). Catalysed by D-galactosamine 6-phosphate deaminase/isomerase: agaS (LRHK_335).
- D-Tagatose 6-phosphate <=> D-Tagatose 1,6-bisphosphate. D-Tagatose 6-phosphate + ATP <=> D-Tagatose 1,6-bisphosphate + ADP (R03236, EC 2.7.1.11, 2.7.1.144). Catalysed by 6-phosphofructokinase 1: pfkA; tagatose 6-phosphate kinase: lacC (LRHK_657).
- D-Tagatose 1,6-bisphosphate <=> D-Glyceraldehyde 3-phosphate. D-Tagatose 1,6-bisphosphate <=> Glycerone phosphate + D-Glyceraldehyde 3-phosphate (R01069, EC 4.1.2.40). Catalysed by tagatose 1,6-diphosphate aldolase: LRHK_2687, LRHK_658.
- D-Tagatose 6-phosphate <=> D-Tagatose 1,6-bisphosphate. CTP + D-Tagatose 6-phosphate <=> CDP + D-Tagatose 1,6-bisphosphate (R03237, EC 2.7.1.11). Catalysed by 6-phosphofructokinase 1: pfkA.
- D-Tagatose 6-phosphate <=> D-Tagatose 1,6-bisphosphate. UTP + D-Tagatose 6-phosphate <=> UDP + D-Tagatose 1,6-bisphosphate (R03238, EC 2.7.1.11). Catalysed by 6-phosphofructokinase 1: pfkA.
- D-Tagatose 6-phosphate <=> D-Tagatose 1,6-bisphosphate. ITP + D-Tagatose 6-phosphate <=> IDP + D-Tagatose 1,6-bisphosphate (R03239, EC 2.7.1.11). Catalysed by 6-phosphofructokinase 1: pfkA.
- myo-Inositol 4-phosphate <=> myo-Inositol. myo-Inositol 4-phosphate + H2O <=> myo-Inositol + Orthophosphate (R01186, EC 3.1.3.25). Catalysed by myo-inositol-1(or 4)-monophosphatase: LRHK_1316.
- Glycerone <=> Glycerone phosphate. Phosphoenolpyruvate + Glycerone <=> Pyruvate + Glycerone phosphate (R01012, EC 2.7.1.121). Catalysed by phosphoenolpyruvate---glycerone phosphotransferase subunit DhaK: dhaK (LRHK_516); phosphoenolpyruvate---glycerone phosphotransferase subunit DhaL: dhaL (LRHK_515); phosphoenolpyruvate---glycerone phosphotransferase subunit DhaM: dhaM (LRHK_514).
- 3,4-Dihydroxymandelaldehyde <=> 3,4-Dihydroxyphenylethyleneglycol. 3,4-Dihydroxyphenylethyleneglycol + NAD+ <=> 3,4-Dihydroxymandelaldehyde + NADH + H+ (R04880, EC 1.1.1.1). Catalysed by acetaldehyde dehydrogenase / alcohol dehydrogenase: LRHK_753.
- 3'-Phosphoadenylyl sulfate <=> Adenylyl sulfate. 3'-Phosphoadenylyl sulfate + H2O <=> Adenylyl sulfate + Orthophosphate (R00508, EC 3.1.3.7). Catalysed by bifunctional oligoribonuclease and PAP phosphatase NrnA: LRHK_2885, LRHK_761.
- Galactitol <=> Galactitol 1-phosphate. Galactitol + Protein N(pi)-phospho-L-histidine <=> Galactitol 1-phosphate + Protein histidine (R05570, EC 2.7.1.200). Catalysed by galactitol PTS system EIIA component: LRHK_2686, LRHK_2775, LRHK_441; galactitol PTS system EIIB component: LRHK_440; galactitol PTS system EIIC component: LRHK_2773, LRHK_414, LRHK_439.
- UDP-L-arabinose <=> UDP-L-arabinofuranose (R09009, EC 5.4.99.9). Catalysed by UDP-galactopyranose mutase: glf.
- Lactose <=> Lactose 6'-phosphate. Protein N(pi)-phospho-L-histidine + Lactose <=> Protein histidine + Lactose 6'-phosphate (R04393, EC 2.7.1.207). Catalysed by lactose PTS system EIIA component: lacF (LRHK_323), lacF (LRHK_642); lactose PTS system EIICB component: lacE (LRHK_321), LRHK_640.
- Lactose 6'-phosphate <=> D-Galactose 6-phosphate. Lactose 6'-phosphate + H2O <=> beta-D-Glucose + D-Galactose 6-phosphate (R03256, EC 3.2.1.85). Catalysed by 6-phospho-beta-galactosidase: lacG (LRHK_324), lacG (LRHK_641).
- D-Galactose 6-phosphate <=> D-Tagatose 6-phosphate (R03240, EC 5.3.1.26). Catalysed by galactose-6-phosphate isomerase: lacB (LRHK_659), lacA (LRHK_660).
- Raffinose <=> Sucrose. Raffinose + H2O <=> D-Galactose + Sucrose (R01103, EC 3.2.1.22). Catalysed by alpha-galactosidase: LRHK_1040, LRHK_2077, LRHK_2806.
- Raffinose <=> Melibiose. Raffinose + H2O <=> Melibiose + D-Fructose (R02410, EC 3.2.1.26). Catalysed by beta-fructofuranosidase: LRHK_2105.
- Melibiose <=> D-Glucose. Melibiose + H2O <=> D-Galactose + D-Glucose (R01101, EC 3.2.1.22). Catalysed by alpha-galactosidase: LRHK_1040, LRHK_2077, LRHK_2806.
- Stachyose <=> D-Gal alpha 1->6D-Gal alpha 1->6D-Glucose. Stachyose + H2O <=> D-Gal alpha 1->6D-Gal alpha 1->6D-Glucose + D-Fructose (R03635, EC 3.2.1.26). Catalysed by beta-fructofuranosidase: LRHK_2105.
- D-Gal alpha 1->6D-Gal alpha 1->6D-Glucose <=> D-Galactose. D-Gal alpha 1->6D-Gal alpha 1->6D-Glucose + H2O <=> D-Galactose + Melibiose (R05549, EC 3.2.1.22). Catalysed by alpha-galactosidase: LRHK_1040, LRHK_2077, LRHK_2806.
- Raffinose <=> Stachyose. Stachyose + H2O <=> Raffinose + D-Galactose (R03634, EC 3.2.1.22). Catalysed by alpha-galactosidase: LRHK_1040, LRHK_2077, LRHK_2806.
